Path2Models BMID000000140740: Tropane, piperidine and pyridine alkaloid biosynthesis
Organism: Burkholderia mallei (strain NCTC 10229)
2 reactions and 8 genes.
The model assigns no subsystems; reactions are grouped by the KEGG pathway of their KEGG reaction, so a group may be only a fragment of its pathway. Arrows are two-way because the pipeline did not curate directions.

1. L-Phenylalanine:2-oxoglutarate aminotransferase, EC 2.6.1.1, 2.6.1.24, 2.6.1.42, 2.6.1.5, 2.6.1.57, 2.6.1.58, 2.6.1.60, 2.6.1.7, 2.6.1.9
   2-oxoglutarate + L-phenylalanine <=> keto-phenylpyruvate + L-glutamate  (intracellular)
   Genes: BMA10229_0016 or BMA10229_0798 or BMA10229_A0222 or BMA10229_A1499 or BMA10229_A1789 or MetaCyc_GJI8_2594_MONOMER or MetaCyc_GJI8_3424_MONOMER or MetaCyc_GJI8_4206_MONOMER

2. L-phenylalanine:pyruvate aminotransferase, EC 2.6.1.58
   pyruvate + L-phenylalanine <=> keto-phenylpyruvate + L-alanine zwitterion  (intracellular)
   Genes: BMA10229_0016 or BMA10229_0798 or BMA10229_A0222 or BMA10229_A1499 or BMA10229_A1789